Pathway: Taurine and hypotaurine metabolism - Borreliella garinii NMJW1
KEGG pathway bgn00430
Organism: Borreliella garinii NMJW1 (Prokaryotes > Bacteria > Spirochaetota > Borreliella)
Derived from the reference map by orthology, which does not show that the pathway is active here.
Class: Metabolism > Metabolism of other amino acids

Phosphate acetyltransferase-acetate kinase pathway, acetyl-CoA => acetate (module M00579, complete in this genome):
(1) Acetyl-CoA <=> Acetyl phosphate. Acetyl-CoA + Orthophosphate <=> CoA + Acetyl phosphate (R00230, EC 2.3.1.8). Catalysed by phosphate acetyltransferase: BgCN_0607.
(2) Acetyl phosphate <=> Acetate. ATP + Acetate <=> ADP + Acetyl phosphate (R00315, EC 2.7.2.1). Catalysed by acetate kinase: BgCN_0647.

Modules complete in this genome:
Phosphate acetyltransferase-acetate kinase pathway, acetyl-CoA => acetate (M00579)
